A KEGG organism pathway
Organism: Methanobacterium formicicum DSM1535 (Prokaryotes > Archaea > Methanobacteriota > Methanobacterium)
Genes are placed on KEGG's reference pathway by orthology. The organism may not use every step.
Only part of this genome's gene assignments is listed here.

## Genes
  rpoA1 (DSM1535_1615): DNA-directed RNA polymerase subunit A' [K03041; EC 2.7.7.6]
  rpoA2 (DSM1535_1616): DNA-directed RNA polymerase subunit A'' [K03042; EC 2.7.7.6]
  rpoB1 (DSM1535_1614): DNA-directed RNA polymerase subunit B' [K03044; EC 2.7.7.6]
  rpoB2 (DSM1535_1613): DNA-directed RNA polymerase subunit B'' [K03045; EC 2.7.7.6]
  rpoD (DSM1535_0300): DNA-directed RNA polymerase subunit D [K03047; EC 2.7.7.6]
  DSM1535_0590: DNA-directed RNA polymerase [K03049; EC 2.7.7.6]
  DSM1535_1209: hypothetical protein [K03051; EC 2.7.7.6]
  DSM1535_1612: hypothetical protein [K03053; EC 2.7.7.6]
  DSM1535_0295: hypothetical protein [K03055; EC 2.7.7.6]
  DSM1535_1202: hypothetical protein [K03056; EC 2.7.7.6]
  DSM1535_0296: hypothetical protein [K03058; EC 2.7.7.6]

This pathway is RNA polymerase - Methanobacterium formicicum DSM1535.
KEGG pathway mfi03020
Class: Genetic Information Processing > Transcription
